Fructose and mannose metabolism in Eubacterium sp. CAG:251
Subsystem of 1262886.0 (lanl/friendlyNets), a genome-scale metabolic model of Eubacterium sp. CAG:251. It holds 6 reactions and 6 genes.
The model file names no subsystems; reactions are grouped by the subsystem or pathway that their identifiers have in BiGG, VMH, KEGG or MetaCyc, so a group may be only a fragment of its pathway.

reaction | equation | compartment | EC | gene rule | PMID
rxn01492_c0: ATP:D-fructose-1-phosphate 6-phosphotransferase | ATP + D-fructose-1-phosphate => ADP + H+ + D-fructose-1,6-bisphosphate | cytosol | 2.7.1.56 | CDC32377.1 | -
rxn01870_c0: D-Fructose 1-phosphate D-glyceraldehyde-3-phosphate-lyase | D-fructose-1-phosphate <=> D-Glyceraldehyde + Glycerone-phosphate | cytosol | 4.1.2.13 | CDC33165.1 | -
rxn02263_c0: L-fucose aldose-ketose-isomerase | L-Fucose <=> L-Fuculose | cytosol | 5.3.1.25, 5.3.1.3 | CDC32549.1 | -
rxn02319_c0: ATP:L-fuculose 1-phosphotransferase | L-Fuculose + ATP => L-Fuculose1-phosphate + ADP + H+ | cytosol | 2.7.1.51 | CDC32550.1 | -
rxn01329_c0: D-Mannose 6-phosphate 1,6-phosphomutase | D-mannose-6-phosphate <=> D-Mannose1-phosphate | cytosol | 5.4.2.8 | CDC33092.1 or CDC33250.1 | -
rxn15354_c0: D-Mannitol-1-phosphate:NAD+ 5-oxidoreductase | NAD + D-mannitol-1-phosphate => NADH + H+ + 6-O-phosphonato-beta-D-fructofuranose | cytosol | 1.1.1.140 | - | -